One subsystem of 2702.178 (emmamglass/bacterialvaginosis_interactions), a genome-scale metabolic model of Gardnerella vaginalis: 4 reactions and 3 genes.
The model file names no subsystems; reactions are grouped by the subsystem or pathway that their identifiers have in BiGG, VMH, KEGG or MetaCyc, so a group may be only a fragment of its pathway.
Identifiers like gvg:HMPREF0421_21230 are KEGG genes, often of other species, which seem to stand in for this genome's matching genes.

1. Propionyl-Coa Carboxylase, EC 6.4.1.3
   ATP + Propionyl-CoA + H2CO3 -> D-methylmalonyl-CoA + ADP + Phosphate + H+  (cytosol)
   Genes: gvg:HMPREF0421_21230 or gvh:HMPREF9231_0304

2. Valine Transaminase, EC 2.6.1.42, 2.6.1.6
   2-Oxoglutarate + L-Valine <-> L-Glutamate + 3-Methyl-2-oxobutanoate  (cytosol)
   Genes: gvg:HMPREF0421_20722

3. Isoleucine Transaminase, EC 2.6.1.42
   L-Isoleucine + 2-Oxoglutarate <-> 3MOP + L-Glutamate  (cytosol)
   Genes: gvg:HMPREF0421_20722

4. BRANCHED-CHAINAMINOTRANSFERLEU-RXN, EC 2.6.1.42, 2.6.1.6, 2.6.1.67
   L-Leucine + 2-Oxoglutarate <-> 4MOP + L-Glutamate  (cytosol)
   Genes: gvg:HMPREF0421_20722

Genes: gvg:HMPREF0421_21230, gvh:HMPREF9231_0304, gvg:HMPREF0421_20722

Subsystem: Valine, leucine and isoleucine degradation